AGORA 1.03 Cryptobacterium curtum DSM 15641: Lysine metabolism
Organism: Cryptobacterium curtum DSM 15641
9 reactions and 2 genes.

- N2-Acetyl-L-aminoadipyl-delta-phosphate + NADPH => N2-Acetyl-L-aminoadipate semialdehyde + NADP+ + phosphate in the cytosol. Lysine biosynthesis AAA pathway 2/AcetylCoA to Lysine, encoded by g.1643.peg.829.
- meso-2,6-Diaminoheptanedioate + H+ => CO2 + L-lysinium(1+) in the cytosol. diaminopimelate decarboxylase (EC 4.1.1.20), encoded by g.1643.peg.95.
- H+ + L-lysinium(1+) => 1,5-Diaminopentane + CO2 in the cytosol. lysine decarboxylase (EC 4.1.1.18), no gene assigned.
- 1,5-Diaminopentane + 2-Oxoglutarate => L-glutamate(1-) + H2O + H+ + Piperideine in the cytosol. Cadaverine aminotranferase, no gene assigned.
- 5-Aminopentanoate + 2-Oxoglutarate <=> L-glutamate(1-) + 5-Oxopentanoate in the cytosol. 5-aminopentanoate:2-oxoglutarate aminotransferase (EC 2.6.1.48), no gene assigned.
- H2O + NAD+ + 5-Oxopentanoate <=> Glutarate + 2 H+ + NADH in the cytosol. glutarate-semialdehyde:NAD+ oxidoreductase (EC 1.2.1.20), no gene assigned.
- ATP + CoA + Glutarate => ADP + glutaryl-CoA(5-) + phosphate in the cytosol. glutaryl-CoA synthetase (EC 6.2.1.6), no gene assigned.
- 2 H2O + NAD+ + Piperideine => 5-Aminopentanoate + H+ + NADH in the cytosol. Piperideine dehydrogenase (EC 1.5.1), no gene assigned.
- L-2-Amino-6-oxopimelate => H2O + H+ + 2,3,4,5-Tetrahydrodipicolinate in the cytosol. L-2-Amino-6-oxopimelate conversion to 2,3,4,5-Tetrahydrodipicolinate (spontaneous), encoded by unknown gene.

Genes: g.1643.peg.829, g.1643.peg.95